KBase model GCF_000147835.2: Nitrogen metabolism
Organism: Sphingobium chlorophenolicum L-1
5 reactions and 7 genes.
The model file names no subsystems; reactions are grouped by the subsystem or pathway that their identifiers have in BiGG, VMH, KEGG or MetaCyc, so a group may be only a fragment of its pathway.

1. ammonium-hydroxide:NADP+ oxidoreductase (rxn00568_c0), EC 1.6.6.-, 1.7.1.15, 1.7.1.4
   3 NADH + 5 H+ + Nitrite => 2 H2O + 3 NAD + NH3  (cytosol)
   Genes: SPHCH_RS08660 and SPHCH_RS08390 and SPHCH_RS08650 and SPHCH_RS08655

2. carbonate hydro-lyase (carbon-dioxide-forming) (rxn00102_c0), EC 4.2.1.1
   H+ + H2CO3 <=> H2O + CO2  (cytosol)
   Genes: SPHCH_RS07005 and SPHCH_RS03495
   KEGG R00132

3. nitric oxide, NAD(P)H2:oxygen oxidoreductase (rxn03990_c0), EC 1.14.12.17
   NADH + 2 O2 + 2 NO <=> NAD + H+ + 2 Nitrate  (cytosol)
   Genes: SPHCH_RS03290
   KEGG R05724

4. nitric oxide, NADPH2:oxygen oxidoreductase (rxn03991_c0), EC 1.14.12.17
   NADPH + 2 O2 + 2 NO <=> NADP + H+ + 2 Nitrate  (cytosol)
   Genes: SPHCH_RS03290
   KEGG R05725

5. Nitrite reductase (NAD(P)H) (rxn00569_c0), EC 1.7.1.4
   3 NADPH + 5 H+ + Nitrite => 2 H2O + 3 NADP + NH3  (cytosol)
   Genes: SPHCH_RS08660 or SPHCH_RS08655